One subsystem of EMBL GEMs Prevotella aff ruminicola Tc2 24 TC2 24, a genome-scale metabolic model of Prevotella aff ruminicola Tc2 24 TC2 24: 4 reactions and 5 genes.
The model file names no subsystems; reactions are grouped by the subsystem or pathway that their identifiers have in BiGG, VMH, KEGG or MetaCyc, so a group may be only a fragment of its pathway.

1. Fumarate reductase / succinate dehydrogenase (irreversible) (periplasmic, membrane potential dissipating)
   Menaquinone 8 [cytosol] + Succinate [cytosol] + 2 H+ [periplasm] → Fumarate [cytosol] + 2 H+ [cytosol] + Menaquinol 8 [cytosol]
   Genes: WP_091841399.1 and WP_091900297.1 and WP_091915186.1

2. Isobutyryl-CoA mutase, EC 5.4.99.13
   Butanoyl-CoA ⇌ Isobutyryl-CoA  (cytosol)

3. Inositol 2-dehydrogenase, EC 1.1.1.18
   Myo-Inositol + NAD+ → H+ + NADH + 2-Inosose  (cytosol)
   Genes: WP_091914083.1

4. Pyruvate,phosphate dikinase., EC 2.7.9.1
   ATP + Phosphate + Pyruvate → AMP + H+ + Phosphoenolpyruvate + Diphosphate  (cytosol)
   Genes: WP_091914558.1

Genes: WP_091841399.1, WP_091900297.1, WP_091915186.1, WP_091914083.1, WP_091914558.1

Subsystem: Central Metabolism